Gut microbiome atlas model msp_0909: Biotin metabolism
Organism: [Clostridium] sp. CAG:768 (metagenomic species pangenome msp_0909)
5 reactions.
The model file names no subsystems; reactions are grouped by the subsystem or pathway that their identifiers have in BiGG, VMH, KEGG or MetaCyc, so a group may be only a fragment of its pathway.

- PPi + Biotinyl-5-AMP → ATP + H+ + BIOT in the cytosol. Biotin:CoA ligase (AMP-forming) (EC 6.2.1.11, 6.3.4.9, 6.3.4.10, 6.3.4.11, 6.3.4.15), no gene assigned.
- ATP + CO2 + 7-8-Diaminononanoate → ADP + Phosphate + 3 H+ + Dethiobiotin in the cytosol. 7,8-Diaminononanoate:carbon-dioxide cyclo-ligase (EC 6.3.3.3), no gene assigned.
- L-Alanine + H+ + Pimeloyl-CoA → CoA + CO2 + 8-Amino-7-oxononanoate in the cytosol. 6-Carboxyhexanoyl-CoA:L-alanine C-carboxyhexanoyltransferase (EC 2.3.1.47), no gene assigned.
- 7-8-Diaminononanoate + S-Adenosyl-4-methylthio-2-oxobutanoate → S-Adenosyl-L-methionine + 8-Amino-7-oxononanoate in the cytosol. S-Adenosyl-L-methionine:8-amino-7-oxononanoate aminotransferase (EC 2.6.1.62), no gene assigned.
- Biotinyl-5-AMP + Apo-[carboxylase] → AMP + Holo-[carboxylase] in the cytosol. Biotinyl-5'-AMP:apo-[carboxylase] ligase (AMP-forming) (EC 6.3.4.9, 6.3.4.10, 6.3.4.11, 6.3.4.15), no gene assigned.